Reactions with no subsystem in Providencia rettgeri DSM 1131
Subsystem of AGORA2 Providencia rettgeri DSM 1131, a genome-scale metabolic model of Providencia rettgeri DSM 1131, version 2.01. It holds 1 reaction.

1. biomass525
   0.0078094 acyl carrier protein + 0.092476 Peptidoglycan polymer (n subunits) + 0.50006 L-alanine + 0.0078094 S-Adenosyl-L-methionine + 0.28827 L-arginine + 0.23468 L-asparagine + 0.23468 L-aspartate + 40.1701 ATP + 0.0078094 calcium(2+) + 0.0078094 Chloride + 0.0078094 Coenzyme A + 0.0078094 Co2+ + 0.025039 core oligosaccharide lipid A + 0.12988 CTP + 0.0078094 Cu2+ + 0.08898 L-cysteine + 0.011747 dATP + 0.011747 dCTP + 0.011747 dGTP + DNA replication + 0.02504 dTDP-L-rhamnose + 0.011747 dTTP + 0.0078094 Flavin adenine dinucleotide oxidized + 0.0078094 Fe2+ + 0.0078094 Fe3+ + 0.25601 L-glutamine + 0.25601 L-glutamate + 0.5958 Glycine + 0.2091 GTP + 34.7965 Water + 0.092623 L-histidine + 0.28255 L-isoleucine + 0.0078094 potassium + 0.02504 KDO(2)-lipid IV(A) with laurate + 0.43866 L-leucine + 0.33355 L-lysine + 0.14934 L-methionine + 0.0078094 magnesium + 0.0078094 Mn2+ + 0.0078094 Nicotinamide adenine dinucleotide + 0.0078094 Nicotinamide adenine dinucleotide phosphate + 0.18056 L-phenylalanine + 0.21543 L-proline + Protein biosynthesis + 0.0078094 Pyridoxal 5-phosphate + 0.0078094 Riboflavin + RNA transcription + 0.2097 L-serine + 0.0078094 sulfate + 0.24665 L-threonine + 0.055157 L-tryptophan + 0.13425 L-tyrosine + 0.092476 Undecaprenyl diphosphate + 0.14027 UTP + 0.4116 L-valine + 0.0078094 Zinc -> 0.092476 Peptidoglycan polymer (n-1 subunits) + 40 ADP + 0.0078094 apoprotein + Produced biomass + 40 proton + 39.9922 hydrogenphosphate + 0.6024 Diphosphate  (cytoplasm)